D-Glutamine and D-glutamate metabolism in an organism or community that the file does not name
Subsystem of bin47.mdl (vicru93/Community-scale-metabolic-modelling-in-AD), a genome-scale metabolic model of an organism or community that the file does not name. It holds 3 reactions and 6 genes.
The model file names no subsystems; reactions are grouped by the subsystem or pathway that their identifiers have in BiGG, VMH, KEGG or MetaCyc, so a group may be only a fragment of its pathway.

1. UDP-N-acetylmuramate:L-alanine ligase (ADP-forming) (rxn02286_c0), EC 6.3.2.8
   ATP + L-Alanine + UDP-MurNAc => ADP + Phosphate + H+ + UDP-N-acetylmuramoyl-L-alanine  (cytosol)
   Genes: bin47.fa_assembly.RAST.CDS.1006_mRNA and bin47.fa_assembly.RAST.CDS.1006

2. UDP-N-acetylmuramoyl-L-alanine:D-glutamate ligase(ADP-forming) (rxn02008_c0), EC 6.3.2.9
   ATP + D-Glutamate + UDP-N-acetylmuramoyl-L-alanine => ADP + Phosphate + H+ + UDP-N-acetylmuramoyl-L-alanyl-D-glutamate  (cytosol)
   Genes: (bin47.fa_assembly.RAST.CDS.548 and bin47.fa_assembly.RAST.CDS.548_mRNA) or (bin47.fa_assembly.RAST.CDS.227 and bin47.fa_assembly.RAST.CDS.227_mRNA)

3. glutamate racemase (rxn00193_c0), EC 5.1.1.3
   L-Glutamate => D-Glutamate  (cytosol)

Genes: bin47.fa_assembly.RAST.CDS.1006_mRNA, bin47.fa_assembly.RAST.CDS.1006, bin47.fa_assembly.RAST.CDS.548, bin47.fa_assembly.RAST.CDS.548_mRNA, bin47.fa_assembly.RAST.CDS.227, bin47.fa_assembly.RAST.CDS.227_mRNA